AGORA2 Escherichia coli MP020940 1: Transport, periplasmatic (part 2 of 6)
Organism: Escherichia coli MP020940 1
1161 reactions.

reaction | equation | compartment | EC | gene rule | PMID
Release of B12 by SIMPle Diffusion, periplasmatic | Adenosylcobalamin [cytosol] => Adenosylcobalamin [periplasm] | several | - | - | -
2-Oxoglutarate diffusion extracellular to periplasm | 2-Oxoglutarate [extracellular space] <=> 2-Oxoglutarate [periplasm] | several | - | - | -
2-oxoglutarate reversible transport via symport, periplasmatic | 2-Oxoglutarate [periplasm] + H+ [periplasm] <=> 2-Oxoglutarate [cytosol] + H+ [cytosol] | several | - | - | -
L-alanyl-L-aspartate diffusion extracellular to periplasm | L-alanyl-L-aspartate [extracellular space] <=> L-alanyl-L-aspartate [periplasm] | several | - | - | -
L-alanyl-L-aspartate transport via ABC system, periplasmatic | L-alanyl-L-aspartate [periplasm] + ATP [cytosol] + H2O [cytosol] => ADP [cytosol] + L-alanyl-L-aspartate [cytosol] + H+ [cytosol] + phosphate [cytosol] | several | - | - | -
L-alanyl-L-glutamine diffusion extracellular to periplasm | L-alanyl-L-glutamine [extracellular space] <=> L-alanyl-L-glutamine [periplasm] | several | - | - | -
L-alanyl-L-glutamine transport via ABC system, periplasmatic | L-alanyl-L-glutamine [periplasm] + ATP [cytosol] + H2O [cytosol] => ADP [cytosol] + L-alanyl-L-glutamine [cytosol] + H+ [cytosol] + phosphate [cytosol] | several | - | - | -
L-alanyl-L-glutamate diffusion extracellular to periplasm | L-alanyl-L-glutamate [extracellular space] <=> L-alanyl-L-glutamate [periplasm] | several | - | - | -
L-alanyl-L-glutamate transport via ABC system, periplasmatic | L-alanyl-L-glutamate [periplasm] + ATP [cytosol] + H2O [cytosol] => ADP [cytosol] + L-alanyl-L-glutamate [cytosol] + H+ [cytosol] + phosphate [cytosol] | several | - | - | -
L-alanylglycine diffusion extracellular to periplasm | L-alanylglycine [extracellular space] <=> L-alanylglycine [periplasm] | several | - | - | -
L-alanylglycine transport via ABC system, periplasmatic | L-alanylglycine [periplasm] + ATP [cytosol] + H2O [cytosol] => ADP [cytosol] + L-alanylglycine [cytosol] + H+ [cytosol] + phosphate [cytosol] | several | - | - | -
L-alanyl-L-histidine diffusion extracellular to periplasm | L-alanyl-L-histidine [extracellular space] <=> L-alanyl-L-histidine [periplasm] | several | - | - | -
L-alanyl-L-histidine transport via ABC system, periplasmatic | L-alanyl-L-histidine [periplasm] + ATP [cytosol] + H2O [cytosol] => ADP [cytosol] + L-alanyl-L-histidine [cytosol] + H+ [cytosol] + phosphate [cytosol] | several | - | - | -
L-alanyl-L-leucine diffusion extracellular to periplasm | L-alanyl-L-leucine [extracellular space] <=> L-alanyl-L-leucine [periplasm] | several | - | - | -
L-alanyl-L-leucine transport via ABC system, periplasmatic | L-alanyl-L-leucine [periplasm] + ATP [cytosol] + H2O [cytosol] => ADP [cytosol] + L-alanyl-L-leucine [cytosol] + H+ [cytosol] + phosphate [cytosol] | several | - | - | -
L-alanyl-L-threonine diffusion extracellular to periplasm | L-alanyl-L-threonine [extracellular space] <=> L-alanyl-L-threonine [periplasm] | several | - | - | -
L-alanyl-L-threonine transport via ABC system, periplasmatic | L-alanyl-L-threonine [periplasm] + ATP [cytosol] + H2O [cytosol] => ADP [cytosol] + L-alanyl-L-threonine [cytosol] + H+ [cytosol] + phosphate [cytosol] | several | - | - | -
D-alanine diffusion extracellular to periplasm | D-alanine [extracellular space] <=> D-alanine [periplasm] | several | - | - | -
D-Alanine Transport via Proton Symport, periplasmatic | D-alanine [periplasm] + H+ [periplasm] <=> D-alanine [cytosol] + H+ [cytosol] | several | - | - | -
L-alanine diffusion extracellular to periplasm | L-alanine [extracellular space] <=> L-alanine [periplasm] | several | - | - | -
Transport of Alanine via Pat4, periplasmatic | L-alanine [periplasm] <=> L-alanine [cytosol] | several | - | - | -
L-alanine transport in via proton symport, periplasmatic | L-alanine [periplasm] + H+ [periplasm] => L-alanine [cytosol] + H+ [cytosol] | several | - | - | -
Allantoin diffusion extracellular to periplasm | Allantoin [extracellular space] <=> Allantoin [periplasm] | several | - | - | -
Allatoin transport in via proton symport, periplasmatic | Allantoin [periplasm] + H+ [periplasm] <=> Allantoin [cytosol] + H+ [cytosol] | several | - | - | -
4-Hydroxyalprazolam Glucuronide diffusion extracellular to periplasm | 4-Hydroxyalprazolam Glucuronide [extracellular space] <=> 4-Hydroxyalprazolam Glucuronide [periplasm] | several | - | - | -
Glucuronate transport in via proton symport 4-Hydroxyalprazolam Glucuronide, periplasmatic | 4-Hydroxyalprazolam Glucuronide [periplasm] + H+ [periplasm] => 4-Hydroxyalprazolam Glucuronide [cytosol] + H+ [cytosol] | several | - | - | -
beta-glucuronidase reaction product export 4-Hydroxyalprazolam, periplasmatic | 4-Hydroxyalprazolam [cytosol] => 4-Hydroxyalprazolam [periplasm] | several | - | - | -
4-Hydroxyalprazolam diffusion extracellular to periplasm | 4-Hydroxyalprazolam [extracellular space] <=> 4-Hydroxyalprazolam [periplasm] | several | - | - | -
Alpha-Hydroxyalprazolam Glucuronide diffusion extracellular to periplasm | Alpha-Hydroxyalprazolam Glucuronide [extracellular space] <=> Alpha-Hydroxyalprazolam Glucuronide [periplasm] | several | - | - | -
Glucuronate transport in via proton symport Alpha-Hydroxyalprazolam Glucuronide, periplasmatic | Alpha-Hydroxyalprazolam Glucuronide [periplasm] + H+ [periplasm] => Alpha-Hydroxyalprazolam Glucuronide [cytosol] + H+ [cytosol] | several | - | - | -
beta-glucuronidase reaction product export Alpha-Hydroxyalprazolam, periplasmatic | Alpha-Hydroxyalprazolam [cytosol] => Alpha-Hydroxyalprazolam [periplasm] | several | - | - | -
Alpha-Hydroxyalprazolam diffusion extracellular to periplasm | Alpha-Hydroxyalprazolam [extracellular space] <=> Alpha-Hydroxyalprazolam [periplasm] | several | - | - | -
Desmethylalfentanil Glucuronide (AM14 Glucuronide) diffusion extracellular to periplasm | Desmethylalfentanil Glucuronide (AM14 Glucuronide) [extracellular space] <=> Desmethylalfentanil Glucuronide (AM14 Glucuronide) [periplasm] | several | - | - | -
Glucuronate transport in via proton symport Desmethylalfentanil Glucuronide (AM14 Glucuronide), periplasmatic | Desmethylalfentanil Glucuronide (AM14 Glucuronide) [periplasm] + H+ [periplasm] => Desmethylalfentanil Glucuronide (AM14 Glucuronide) [cytosol] + H+ [cytosol] | several | - | - | -
beta-glucuronidase reaction product export Desmethylalfentanil (AM14), periplasmatic | Desmethylalfentanil (AM14) [cytosol] => Desmethylalfentanil (AM14) [periplasm] | several | - | - | -
Desmethylalfentanil (AM14) diffusion extracellular to periplasm | Desmethylalfentanil (AM14) [extracellular space] <=> Desmethylalfentanil (AM14) [periplasm] | several | - | - | -
beta-glucuronidase reaction product export AM1c (cyclosporine), periplasmatic | AM1c (cyclosporine) [cytosol] => AM1c (cyclosporine) [periplasm] | several | - | - | -
AM1c (cyclosporine) diffusion extracellular to periplasm | AM1c (cyclosporine) [extracellular space] <=> AM1c (cyclosporine) [periplasm] | several | - | - | -
AM1c-glucuronide (cyclosporine) diffusion extracellular to periplasm | AM1c-glucuronide (cyclosporine) [extracellular space] <=> AM1c-glucuronide (cyclosporine) [periplasm] | several | - | - | -
Glucuronate transport in via proton symport AM1c-glucuronide (cyclosporine), periplasmatic | AM1c-glucuronide (cyclosporine) [periplasm] + H+ [periplasm] => AM1c-glucuronide (cyclosporine) [cytosol] + H+ [cytosol] | several | - | - | -
N-(4-Hydroxyphenyl)Propanamide Glucuronide (AM5 Glucuronide) diffusion extracellular to periplasm | N-(4-Hydroxyphenyl)Propanamide Glucuronide (AM5 Glucuronide) [extracellular space] <=> N-(4-Hydroxyphenyl)Propanamide Glucuronide (AM5 Glucuronide) [periplasm] | several | - | - | -
Glucuronate transport in via proton symport N-(4-Hydroxyphenyl)Propanamide Glucuronide (AM5 Glucuronide), periplasmatic | N-(4-Hydroxyphenyl)Propanamide Glucuronide (AM5 Glucuronide) [periplasm] + H+ [periplasm] => N-(4-Hydroxyphenyl)Propanamide Glucuronide (AM5 Glucuronide) [cytosol] + H+ [cytosol] | several | - | - | -
beta-glucuronidase reaction product export N-(4-Hydroxyphenyl)Propanamide (AM5), periplasmatic | N-(4-Hydroxyphenyl)Propanamide (AM5) [cytosol] => N-(4-Hydroxyphenyl)Propanamide (AM5) [periplasm] | several | - | - | -
N-(4-Hydroxyphenyl)Propanamide (AM5) diffusion extracellular to periplasm | N-(4-Hydroxyphenyl)Propanamide (AM5) [extracellular space] <=> N-(4-Hydroxyphenyl)Propanamide (AM5) [periplasm] | several | - | - | -
Desmethylnoralfentanil Glucuronide (AM6 Glucuronide) diffusion extracellular to periplasm | Desmethylnoralfentanil Glucuronide (AM6 Glucuronide) [extracellular space] <=> Desmethylnoralfentanil Glucuronide (AM6 Glucuronide) [periplasm] | several | - | - | -
Glucuronate transport in via proton symport Desmethylnoralfentanil Glucuronide (AM6 Glucuronide), periplasmatic | Desmethylnoralfentanil Glucuronide (AM6 Glucuronide) [periplasm] + H+ [periplasm] => Desmethylnoralfentanil Glucuronide (AM6 Glucuronide) [cytosol] + H+ [cytosol] | several | - | - | -
beta-glucuronidase reaction product export Desmethylnoralfentanil (AM6), periplasmatic | Desmethylnoralfentanil (AM6) [cytosol] => Desmethylnoralfentanil (AM6) [periplasm] | several | - | - | -
Desmethylnoralfentanil (AM6) diffusion extracellular to periplasm | Desmethylnoralfentanil (AM6) [extracellular space] <=> Desmethylnoralfentanil (AM6) [periplasm] | several | - | - | -
Carboxylamiodarone Glucuronide (M19) diffusion extracellular to periplasm | Carboxylamiodarone Glucuronide (M19) [extracellular space] <=> Carboxylamiodarone Glucuronide (M19) [periplasm] | several | - | - | -
Glucuronate transport in via proton symport Carboxylamiodarone Glucuronide (M19), periplasmatic | Carboxylamiodarone Glucuronide (M19) [periplasm] + H+ [periplasm] => Carboxylamiodarone Glucuronide (M19) [cytosol] + H+ [cytosol] | several | - | - | -
beta-glucuronidase reaction product export Carboxylamiodarone (M12), periplasmatic | Carboxylamiodarone (M12) [cytosol] => Carboxylamiodarone (M12) [periplasm] | several | - | - | -
Carboxylamiodarone (M12) diffusion extracellular to periplasm | Carboxylamiodarone (M12) [extracellular space] <=> Carboxylamiodarone (M12) [periplasm] | several | - | - | -
Amiodarone Glucuronide (M16) diffusion extracellular to periplasm | Amiodarone Glucuronide (M16) [extracellular space] <=> Amiodarone Glucuronide (M16) [periplasm] | several | - | - | -
Glucuronate transport in via proton symport Amiodarone Glucuronide (M16), periplasmatic | Amiodarone Glucuronide (M16) [periplasm] + H+ [periplasm] => Amiodarone Glucuronide (M16) [cytosol] + H+ [cytosol] | several | - | - | -
beta-glucuronidase reaction product export Amiodarone, periplasmatic | Amiodarone [cytosol] => Amiodarone [periplasm] | several | - | - | -
Amiodarone diffusion extracellular to periplasm | Amiodarone [extracellular space] <=> Amiodarone [periplasm] | several | - | - | -
Amantadine M6 Glucuronide diffusion extracellular to periplasm | Amantadine M6 Glucuronide [extracellular space] <=> Amantadine M6 Glucuronide [periplasm] | several | - | - | -
Glucuronate transport in via proton symport Amantadine M6 Glucuronide, periplasmatic | Amantadine M6 Glucuronide [periplasm] + H+ [periplasm] => Amantadine M6 Glucuronide [cytosol] + H+ [cytosol] | several | - | - | -
beta-glucuronidase reaction product export Oxidation Product Of M3 M6, periplasmatic | Oxidation Product Of M3 M6 [cytosol] => Oxidation Product Of M3 M6 [periplasm] | several | - | - | -
Oxidation Product Of M3 M6 diffusion extracellular to periplasm | Oxidation Product Of M3 M6 [extracellular space] <=> Oxidation Product Of M3 M6 [periplasm] | several | - | - | -
4-Aminobenzoylglycine Glucuronide diffusion extracellular to periplasm | 4-Aminobenzoylglycine Glucuronide [extracellular space] <=> 4-Aminobenzoylglycine Glucuronide [periplasm] | several | - | - | -
Glucuronate transport in via proton symport 4-Aminobenzoylglycine Glucuronide, periplasmatic | 4-Aminobenzoylglycine Glucuronide [periplasm] + H+ [periplasm] => 4-Aminobenzoylglycine Glucuronide [cytosol] + H+ [cytosol] | several | - | - | -
beta-glucuronidase reaction product export 4-Aminobenzoylglycine, periplasmatic | 4-Aminobenzoylglycine [cytosol] => 4-Aminobenzoylglycine [periplasm] | several | - | - | -
4-Aminobenzoylglycine diffusion extracellular to periplasm | 4-Aminobenzoylglycine [extracellular space] <=> 4-Aminobenzoylglycine [periplasm] | several | - | - | -
7-Amino Nitrozepam diffusion extracellular to periplasm | 7-Amino Nitrozepam [extracellular space] <=> 7-Amino Nitrozepam [periplasm] | several | - | - | -
L-arabinose diffusion extracellular to periplasm | L-arabinose [extracellular space] <=> L-arabinose [periplasm] | several | - | - | -
L-arabinose transport via ABC system, periplasmatic | L-arabinose [periplasm] + ATP [cytosol] + H2O [cytosol] => ADP [cytosol] + L-arabinose [cytosol] + H+ [cytosol] + phosphate [cytosol] | several | 3.6.3.17 | - | -
L-arabinose transport via proton symport, periplasmatic | L-arabinose [periplasm] + H+ [periplasm] <=> L-arabinose [cytosol] + H+ [cytosol] | several | - | - | -
Arbutin diffusion extracellular to periplasm | Arbutin [extracellular space] <=> Arbutin [periplasm] | several | - | - | -
arbutin transport via PEP:Pyr PTS, periplasmatic | Arbutin [periplasm] + Phosphoenolpyruvate [cytosol] => Arbutin 6-phosphate [cytosol] + Pyruvate [cytosol] | several | - | - | -
L-arginine diffusion extracellular to periplasm | L-arginine [extracellular space] <=> L-arginine [periplasm] | several | - | - | -
Y+Lat2 Utilized Transport, periplasmatic | L-arginine [periplasm] + Ornithine [cytosol] <=> L-arginine [cytosol] + Ornithine [periplasm] | several | - | - | -
ornithine transport via ABC system, periplasmatic | ATP [cytosol] + H2O [cytosol] + Ornithine [periplasm] => ADP [cytosol] + H+ [cytosol] + Ornithine [cytosol] + phosphate [cytosol] | several | 3.6.3.21 | - | -
putrescine/ornithine antiporter, periplasmatic | Ornithine [cytosol] + Putrescine [periplasm] <=> Ornithine [periplasm] + Putrescine [cytosol] | several | - | - | -
Ornithine diffusion extracellular to periplasm | Ornithine [extracellular space] <=> Ornithine [periplasm] | several | - | - | -
putrescine excretion (cytosol to extracellular), periplasmatic | Putrescine [cytosol] => Putrescine [periplasm] | several | - | - | -
Putrescine-ABC transport, periplasmatic | ATP [cytosol] + H2O [cytosol] + Putrescine [periplasm] => ADP [cytosol] + H+ [cytosol] + phosphate [cytosol] + Putrescine [cytosol] | several | 3.6.3.31 | - | -
putrescine transport in via proton symport, periplasmatic | H+ [periplasm] + Putrescine [periplasm] => H+ [cytosol] + Putrescine [cytosol] | several | - | - | -
Putrescine diffusion extracellular to periplasm | Putrescine [extracellular space] <=> Putrescine [periplasm] | several | - | - | -
L-asparagine diffusion extracellular to periplasm | L-asparagine [extracellular space] <=> L-asparagine [periplasm] | several | - | - | -
L-asparagine reversible transport via proton symport, periplasmatic | L-asparagine [periplasm] + H+ [periplasm] <=> L-asparagine [cytosol] + H+ [cytosol] | several | - | - | -
arsenite diffusion extracellular to periplasm | arsenite [extracellular space] <=> arsenite [periplasm] | several | - | - | -
arsenite transport via diffusion, periplasmatic | arsenite [periplasm] <=> arsenite [cytosol] | several | - | - | -
arsenate diffusion extracellular to periplasm | arsenate [extracellular space] <=> arsenate [periplasm] | several | - | - | -
Arsenate transport via permease, periplasmatic | arsenate [periplasm] <=> arsenate [cytosol] | several | - | - | -
L-aspartate diffusion extracellular to periplasm | L-aspartate [extracellular space] <=> L-aspartate [periplasm] | several | - | - | -
L-aspartate transport via ABC system, periplasmatic | L-aspartate [periplasm] + ATP [cytosol] + H2O [cytosol] => ADP [cytosol] + L-aspartate [cytosol] + H+ [cytosol] + phosphate [cytosol] | several | 3.6.3.21 | - | -
Aspartate transport via proton symport (2 H) irreversible, periplasmatic | L-aspartate [periplasm] + 2 H+ [periplasm] => L-aspartate [cytosol] + 2 H+ [cytosol] | several | - | - | -
L-asparate transport via proton symport (3 H), periplasmatic | L-aspartate [periplasm] + 3 H+ [periplasm] => L-aspartate [cytosol] + 3 H+ [cytosol] | several | - | - | -
beta-glucuronidase reaction product export atorvastatin-acid, periplasmatic | atorvastatin-acid [cytosol] => atorvastatin-acid [periplasm] | several | - | - | -
atorvastatin-acid diffusion extracellular to periplasm | atorvastatin-acid [extracellular space] <=> atorvastatin-acid [periplasm] | several | - | - | -
atorvastatin-acyl-glucuronide / G2 diffusion extracellular to periplasm | atorvastatin-acyl-glucuronide / G2 [extracellular space] <=> atorvastatin-acyl-glucuronide / G2 [periplasm] | several | - | - | -
Glucuronate transport in via proton symport atorvastatin-acyl-glucuronide / G2, periplasmatic | atorvastatin-acyl-glucuronide / G2 [periplasm] + H+ [periplasm] => atorvastatin-acyl-glucuronide / G2 [cytosol] + H+ [cytosol] | several | - | - | -
atorvastatin-ether-glucuronide -G1 diffusion extracellular to periplasm | atorvastatin-ether-glucuronide -G1 [extracellular space] <=> atorvastatin-ether-glucuronide -G1 [periplasm] | several | - | - | -
Glucuronate transport in via proton symport atorvastatin-ether-glucuronide -G1, periplasmatic | atorvastatin-ether-glucuronide -G1 [periplasm] + H+ [periplasm] => atorvastatin-ether-glucuronide -G1 [cytosol] + H+ [cytosol] | several | - | - | -
atorvastatin-lactone-ether-glucuronide / G3 diffusion extracellular to periplasm | atorvastatin-lactone-ether-glucuronide / G3 [extracellular space] <=> atorvastatin-lactone-ether-glucuronide / G3 [periplasm] | several | - | - | -
Glucuronate transport in via proton symport atorvastatin-lactone-ether-glucuronide / G3, periplasmatic | atorvastatin-lactone-ether-glucuronide / G3 [periplasm] + H+ [periplasm] => atorvastatin-lactone-ether-glucuronide / G3 [cytosol] + H+ [cytosol] | several | - | - | -
beta-glucuronidase reaction product export atorvastatin-lactone, periplasmatic | atorvastatin-lactone [cytosol] => atorvastatin-lactone [periplasm] | several | - | - | -
atorvastatin-lactone diffusion extracellular to periplasm | atorvastatin-lactone [extracellular space] <=> atorvastatin-lactone [periplasm] | several | - | - | -
Bis-(P-Hydroxy-Phenyl)-Pyridyl-2-Methane Glucuronide diffusion extracellular to periplasm | Bis-(P-Hydroxy-Phenyl)-Pyridyl-2-Methane Glucuronide [extracellular space] <=> Bis-(P-Hydroxy-Phenyl)-Pyridyl-2-Methane Glucuronide [periplasm] | several | - | - | -
Glucuronate transport in via proton symport Bis-(P-Hydroxy-Phenyl)-Pyridyl-2-Methane Glucuronide, periplasmatic | Bis-(P-Hydroxy-Phenyl)-Pyridyl-2-Methane Glucuronide [periplasm] + H+ [periplasm] => Bis-(P-Hydroxy-Phenyl)-Pyridyl-2-Methane Glucuronide [cytosol] + H+ [cytosol] | several | - | - | -
beta-glucuronidase reaction product export (Bis-(P-Hydroxyphenyl)-Pyridyl-2-Methane, periplasmatic | (Bis-(P-Hydroxyphenyl)-Pyridyl-2-Methane [cytosol] => (Bis-(P-Hydroxyphenyl)-Pyridyl-2-Methane [periplasm] | several | - | - | -
(Bis-(P-Hydroxyphenyl)-Pyridyl-2-Methane diffusion extracellular to periplasm | (Bis-(P-Hydroxyphenyl)-Pyridyl-2-Methane [extracellular space] <=> (Bis-(P-Hydroxyphenyl)-Pyridyl-2-Methane [periplasm] | several | - | - | -
beta-glucuronidase reaction product export BILR 355, periplasmatic | BILR 355 [cytosol] => BILR 355 [periplasm] | several | - | - | -
BILR 355 diffusion extracellular to periplasm | BILR 355 [extracellular space] <=> BILR 355 [periplasm] | several | - | - | -
BILR M10 diffusion extracellular to periplasm | BILR M10 [extracellular space] <=> BILR M10 [periplasm] | several | - | - | -
Glucuronate transport in via proton symport BILR M10, periplasmatic | BILR M10 [periplasm] + H+ [periplasm] => BILR M10 [cytosol] + H+ [cytosol] | several | - | - | -
BILR M12 diffusion extracellular to periplasm | BILR M12 [extracellular space] <=> BILR M12 [periplasm] | several | - | - | -
Glucuronate transport in via proton symport BILR M12, periplasmatic | BILR M12 [periplasm] + H+ [periplasm] => BILR M12 [cytosol] + H+ [cytosol] | several | - | - | -
beta-glucuronidase reaction product export BILR M14, periplasmatic | BILR M14 [cytosol] => BILR M14 [periplasm] | several | - | - | -
BILR M14 diffusion extracellular to periplasm | BILR M14 [extracellular space] <=> BILR M14 [periplasm] | several | - | - | -
BILR M15 diffusion extracellular to periplasm | BILR M15 [extracellular space] <=> BILR M15 [periplasm] | several | - | - | -
Glucuronate transport in via proton symport BILR M15, periplasmatic | BILR M15 [periplasm] + H+ [periplasm] => BILR M15 [cytosol] + H+ [cytosol] | several | - | - | -
BILR M16 diffusion extracellular to periplasm | BILR M16 [extracellular space] <=> BILR M16 [periplasm] | several | - | - | -
Glucuronate transport in via proton symport BILR M16, periplasmatic | BILR M16 [periplasm] + H+ [periplasm] => BILR M16 [cytosol] + H+ [cytosol] | several | - | - | -
beta-glucuronidase reaction product export BILR M7, periplasmatic | BILR M7 [cytosol] => BILR M7 [periplasm] | several | - | - | -
BILR M7 diffusion extracellular to periplasm | BILR M7 [extracellular space] <=> BILR M7 [periplasm] | several | - | - | -
Bosentan Glucuronide diffusion extracellular to periplasm | Bosentan Glucuronide [extracellular space] <=> Bosentan Glucuronide [periplasm] | several | - | - | -
Glucuronate transport in via proton symport Bosentan Glucuronide, periplasmatic | Bosentan Glucuronide [periplasm] + H+ [periplasm] => Bosentan Glucuronide [cytosol] + H+ [cytosol] | several | - | - | -
beta-glucuronidase reaction product export Bosentan, periplasmatic | Bosentan [cytosol] => Bosentan [periplasm] | several | - | - | -
Bosentan diffusion extracellular to periplasm | Bosentan [extracellular space] <=> Bosentan [periplasm] | several | - | - | -
Biotin diffusion extracellular to periplasm | Biotin [extracellular space] <=> Biotin [periplasm] | several | - | - | -
Biotin uptake via permease (reversible), periplasmatic | Biotin [periplasm] <=> Biotin [cytosol] | several | - | - | -
butanesulfonate diffusion extracellular to periplasm | butanesulfonate [extracellular space] <=> butanesulfonate [periplasm] | several | - | - | -
butanesulfonate transport via ABC system, periplasmatic | ATP [cytosol] + butanesulfonate [periplasm] + H2O [cytosol] => ADP [cytosol] + butanesulfonate [cytosol] + H+ [cytosol] + phosphate [cytosol] | several | - | - | -
Benzamide transport via proton symport, periplasm | Benzamide [periplasm] + H+ [periplasm] <=> Benzamide [cytosol] + H+ [cytosol] | several | - | - | -
Benzoic Acid Glucuronide diffusion extracellular to periplasm | Benzoic Acid Glucuronide [extracellular space] <=> Benzoic Acid Glucuronide [periplasm] | several | - | - | -
Glucuronate transport in via proton symport Benzoic Acid Glucuronide, periplasmatic | Benzoic Acid Glucuronide [periplasm] + H+ [periplasm] => Benzoic Acid Glucuronide [cytosol] + H+ [cytosol] | several | - | - | -
beta-glucuronidase reaction product export Benzoate, periplasmatic | benzoate [cytosol] => benzoate [periplasm] | several | - | - | -
benzoate diffusion extracellular to periplasm | benzoate [extracellular space] <=> benzoate [periplasm] | several | - | - | -
chenodeoxycholate diffusion extracellular to periplasm | chenodeoxycholate [extracellular space] <=> chenodeoxycholate [periplasm] | several | - | - | -
Bile acid transport, chenodeoxycholate, periplasmatic | chenodeoxycholate [periplasm] + H+ [periplasm] <=> chenodeoxycholate [cytosol] + H+ [cytosol] | several | - | - | -
calcium(2+) diffusion extracellular to periplasm | calcium(2+) [extracellular space] <=> calcium(2+) [periplasm] | several | 3.6.3.8 | - | -
Calcium transport via proton antiport, irreversible, periplasmatic | calcium(2+) [periplasm] + H+ [cytosol] => calcium(2+) [cytosol] + H+ [periplasm] | several | - | - | -
S-carboxy ibuprofen glucuronide diffusion extracellular to periplasm | S-carboxy ibuprofen glucuronide [extracellular space] <=> S-carboxy ibuprofen glucuronide [periplasm] | several | - | - | -
Glucuronate transport in via proton symport (in),S-carboxy ibuprofen glucuronide, periplasmatic | S-carboxy ibuprofen glucuronide [periplasm] + H+ [periplasm] => S-carboxy ibuprofen glucuronide [cytosol] + H+ [cytosol] | several | - | - | -
beta-glucuronidase reaction product export,S-carboxy ibuprofen, periplasmatic | S-carboxy ibuprofen [cytosol] => S-carboxy ibuprofen [periplasm] | several | - | - | -
S-carboxy ibuprofen diffusion extracellular to periplasm | S-carboxy ibuprofen [extracellular space] <=> S-carboxy ibuprofen [periplasm] | several | - | - | -
Cob(I)alamin diffusion extracellular to periplasm | Cob(I)alamin [extracellular space] <=> Cob(I)alamin [periplasm] | several | - | - | -
Cob(1)alamin transport via ABC system, periplasmatic | ATP [cytosol] + Cob(I)alamin [periplasm] + H2O [cytosol] => ADP [cytosol] + Cob(I)alamin [cytosol] + H+ [cytosol] + phosphate [cytosol] | several | 3.6.3.33 | - | -
Cobalamin secretion, periplasmatic | Cob(I)alamin [cytosol] => Cob(I)alamin [periplasm] | several | - | - | -
Cob(II)alamin diffusion extracellular to periplasm | Cob(II)alamin [extracellular space] <=> Cob(II)alamin [periplasm] | several | - | - | -
Cob(II)alamin transport via ABC system, periplasmatic | ATP [cytosol] + Cob(II)alamin [periplasm] + H2O [cytosol] => ADP [cytosol] + Cob(II)alamin [cytosol] + H+ [cytosol] + phosphate [cytosol] | several | - | - | -
Carbamazepine Glucuronide diffusion extracellular to periplasm | Carbamazepine Glucuronide [extracellular space] <=> Carbamazepine Glucuronide [periplasm] | several | - | - | -
Glucuronate transport in via proton symport Carbamazepine Glucuronide, periplasmatic | Carbamazepine Glucuronide [periplasm] + H+ [periplasm] => Carbamazepine Glucuronide [cytosol] + H+ [cytosol] | several | - | - | -
beta-glucuronidase reaction product export Carbamazepine, periplasmatic | Carbamazepine [cytosol] => Carbamazepine [periplasm] | several | - | - | -
Carbamazepine diffusion extracellular to periplasm | Carbamazepine [extracellular space] <=> Carbamazepine [periplasm] | several | - | - | -
cadmium transport out via ABC system, periplasmatic | ATP [cytosol] + Cadmium [cytosol] + H2O [cytosol] => ADP [cytosol] + Cadmium [periplasm] + H+ [cytosol] + phosphate [cytosol] | several | - | - | -
Cadmium diffusion extracellular to periplasm | Cadmium [extracellular space] <=> Cadmium [periplasm] | several | - | - | -
CD6168 Glucuronide diffusion extracellular to periplasm | CD6168 Glucuronide [extracellular space] <=> CD6168 Glucuronide [periplasm] | several | - | - | -
Glucuronate transport in via proton symport CD6168 Glucuronide, periplasmatic | CD6168 Glucuronide [periplasm] + H+ [periplasm] => CD6168 Glucuronide [cytosol] + H+ [cytosol] | several | - | - | -
beta-glucuronidase reaction product export CD6168, periplasmatic | CD6168 [cytosol] => CD6168 [periplasm] | several | - | - | -
CD6168 diffusion extracellular to periplasm | CD6168 [extracellular space] <=> CD6168 [periplasm] | several | - | - | -
cellobiose diffusion extracellular to periplasm | cellobiose [extracellular space] <=> cellobiose [periplasm] | several | - | - | -
cellobiose transport via PEPPyr PTS, periplasmatic | cellobiose [periplasm] + Phosphoenolpyruvate [cytosol] => 6-Phospho-beta-D-glucosyl-(1,4)-D-glucose [cytosol] + Pyruvate [cytosol] | several | - | - | -
L-cysteinylglycine diffusion extracellular to periplasm | L-cysteinylglycine [extracellular space] <=> L-cysteinylglycine [periplasm] | several | - | - | -
L-cysteinylglycine transport via ABC system, periplasmatic | ATP [cytosol] + L-cysteinylglycine [periplasm] + H2O [cytosol] => ADP [cytosol] + L-cysteinylglycine [cytosol] + H+ [cytosol] + phosphate [cytosol] | several | - | - | -
Chloramphenicol 3-Glucuronide diffusion extracellular to periplasm | Chloramphenicol 3-Glucuronide [extracellular space] <=> Chloramphenicol 3-Glucuronide [periplasm] | several | - | - | -
Glucuronate transport in via proton symport Chloramphenicol 3-Glucuronide, periplasmatic | Chloramphenicol 3-Glucuronide [periplasm] + H+ [periplasm] => Chloramphenicol 3-Glucuronide [cytosol] + H+ [cytosol] | several | - | - | -
beta-glucuronidase reaction product export Chloramphenicol, periplasmatic | Chloramphenicol [cytosol] => Chloramphenicol [periplasm] | several | - | - | -
Chloramphenicol diffusion extracellular to periplasm | Chloramphenicol [extracellular space] <=> Chloramphenicol [periplasm] | several | - | - | -
Cholate diffusion extracellular to periplasm | Cholate [extracellular space] <=> Cholate [periplasm] | several | - | - | -
Bile acid transport, cholate, periplasmatic | Cholate [periplasm] + H+ [periplasm] <=> Cholate [cytosol] + H+ [cytosol] | several | - | - | -
Choline diffusion extracellular to periplasm | Choline [extracellular space] <=> Choline [periplasm] | several | - | - | -
choline transport via proton symport, reversible, periplasmatic | Choline [periplasm] + H+ [periplasm] <=> Choline [cytosol] + H+ [cytosol] | several | - | - | -
Citrate diffusion extracellular to periplasm | Citrate [extracellular space] <=> Citrate [periplasm] | several | - | - | -
Citrate transport via succinate antiport, periplasmatic | Citrate [periplasm] + Succinate [cytosol] <=> Citrate [cytosol] + Succinate [periplasm] | several | - | - | -
succinate transport via proton symport (2 H), periplasmatic | 2 H+ [periplasm] + Succinate [periplasm] => 2 H+ [cytosol] + Succinate [cytosol] | several | - | - | -
Succinate transport via diffusion, periplasmatic | Succinate [cytosol] <=> Succinate [periplasm] | several | - | - | -
Succintate transport via proton symport (3 H), periplasmatic | 3 H+ [periplasm] + Succinate [periplasm] => 3 H+ [cytosol] + Succinate [cytosol] | several | - | - | -
Succinate diffusion extracellular to periplasm | Succinate [extracellular space] <=> Succinate [periplasm] | several | - | - | -
Carboxycelecoxib Glucuronide diffusion extracellular to periplasm | Carboxycelecoxib Glucuronide [extracellular space] <=> Carboxycelecoxib Glucuronide [periplasm] | several | - | - | -
Glucuronate transport in via proton symport Carboxycelecoxib Glucuronide, periplasmatic | Carboxycelecoxib Glucuronide [periplasm] + H+ [periplasm] => Carboxycelecoxib Glucuronide [cytosol] + H+ [cytosol] | several | - | - | -
beta-glucuronidase reaction product export Carboxycelecoxib, periplasmatic | Carboxycelecoxib [cytosol] => Carboxycelecoxib [periplasm] | several | - | - | -
Carboxycelecoxib diffusion extracellular to periplasm | Carboxycelecoxib [extracellular space] <=> Carboxycelecoxib [periplasm] | several | - | - | -
Celecoxib Glucuronide diffusion extracellular to periplasm | Celecoxib Glucuronide [extracellular space] <=> Celecoxib Glucuronide [periplasm] | several | - | - | -
Glucuronate transport in via proton symport Celecoxib Glucuronide, periplasmatic | Celecoxib Glucuronide [periplasm] + H+ [periplasm] => Celecoxib Glucuronide [cytosol] + H+ [cytosol] | several | - | - | -
beta-glucuronidase reaction product export Celecoxib, periplasmatic | Celecoxib [cytosol] => Celecoxib [periplasm] | several | - | - | -
Celecoxib diffusion extracellular to periplasm | Celecoxib [extracellular space] <=> Celecoxib [periplasm] | several | - | - | -
beta-glucuronidase reaction product export Clopidogrel Carboxylic Acid, periplasmatic | Clopidogrel Carboxylic Acid [cytosol] => Clopidogrel Carboxylic Acid [periplasm] | several | - | - | -
Clopidogrel Carboxylic Acid diffusion extracellular to periplasm | Clopidogrel Carboxylic Acid [extracellular space] <=> Clopidogrel Carboxylic Acid [periplasm] | several | - | - | -
Clopidogrel Acyl-Beta-D-Glucuronide diffusion extracellular to periplasm | Clopidogrel Acyl-Beta-D-Glucuronide [extracellular space] <=> Clopidogrel Acyl-Beta-D-Glucuronide [periplasm] | several | - | - | -
Glucuronate transport in via proton symport Clopidogrel Acyl-Beta-D-Glucuronide, periplasmatic | Clopidogrel Acyl-Beta-D-Glucuronide [periplasm] + H+ [periplasm] => Clopidogrel Acyl-Beta-D-Glucuronide [cytosol] + H+ [cytosol] | several | - | - | -
Chloride diffusion extracellular to periplasm | Chloride [extracellular space] <=> Chloride [periplasm] | several | - | - | -
Major Facilitator(MFS) TCDB:2.A.1.14.6, periplasmatic | Chloride [periplasm] <=> Chloride [cytosol] | several | - | - | -
carbon dioxide diffusion extracellular to periplasm | CO2 [extracellular space] <=> CO2 [periplasm] | several | - | - | -
CO2 Transporter via Diffusion, periplasmatic | CO2 [periplasm] <=> CO2 [cytosol] | several | - | - | -
Co2+ diffusion extracellular to periplasm | Co2+ [extracellular space] <=> Co2+ [periplasm] | several | - | - | -
cobalt transport in/out via permease (no H+), periplasmatic | Co2+ [cytosol] <=> Co2+ [periplasm] | several | - | - | -
L-Carnitine diffusion extracellular to periplasm | L-Carnitine [extracellular space] <=> L-Carnitine [periplasm] | several | - | - | -
Carnitine/butyrobetaine antiporter, periplasmatic | L-Carnitine [periplasm] + gamma-butyrobetaine [cytosol] <=> L-Carnitine [cytosol] + gamma-butyrobetaine [periplasm] | several | - | - | -
gamma-butyrobetaine diffusion extracellular to periplasm | gamma-butyrobetaine [extracellular space] <=> gamma-butyrobetaine [periplasm] | several | - | - | -
beta-glucuronidase reaction product export cerivastatin-M1, periplasmatic | cerivastatin-M1 [cytosol] => cerivastatin-M1 [periplasm] | several | - | - | -
cerivastatin-M1 diffusion extracellular to periplasm | cerivastatin-M1 [extracellular space] <=> cerivastatin-M1 [periplasm] | several | - | - | -
beta-glucuronidase reaction product export cerivastatin-M23, periplasmatic | cerivastatin-M23 [cytosol] => cerivastatin-M23 [periplasm] | several | - | - | -
cerivastatin-M23 diffusion extracellular to periplasm | cerivastatin-M23 [extracellular space] <=> cerivastatin-M23 [periplasm] | several | - | - | -
cytosine diffusion extracellular to periplasm | cytosine [extracellular space] <=> cytosine [periplasm] | several | - | - | -
cytosine transport in via proton symport, periplasmatic | cytosine [periplasm] + H+ [periplasm] => cytosine [cytosol] + H+ [cytosol] | several | - | - | -
crotonobetaine diffusion extracellular to periplasm | crotonobetaine [extracellular space] <=> crotonobetaine [periplasm] | several | - | - | -
Crotonobetaine transport, periplasmatic | crotonobetaine [cytosol] => crotonobetaine [periplasm] | several | - | - | -